One subsystem of Streptococcus infantarius subsp. infantarius ATCC BAA-102 (cgj-tang/MAMBO_MCMC_run), a genome-scale metabolic model of Streptococcus infantarius subsp. infantarius: 7 reactions and 7 genes.
The model file names no subsystems; reactions are grouped by the subsystem or pathway that their identifiers have in BiGG, VMH, KEGG or MetaCyc, so a group may be only a fragment of its pathway.

1. 6-phospho-beta-galactosidase, EC 3.2.1.85
   Water + Lactose 6-phosphate ⇌ 6-Phospho-D-galactose + D-glucose  (cytosol)

2. 6-phospho-beta-galactosidase, EC 3.2.1.85
   Water + Lactose 6-phosphate ⇌ 6-Phospho-D-galactose + beta D-glucose  (cytosol)
   Genes: 0000000.0.peg.648

3. galactose-6-phosphate isomerase, EC 5.3.1.26
   6-Phospho-D-galactose ⇌ D-Tagatose 6-phosphate  (cytosol)
   Genes: 0000000.0.peg.655 and 0000000.0.peg.656

4. UTP-glucose-1-phosphate uridylyltransferase, EC 2.7.7.9
   D-Glucose 1-phosphate + proton + UTP ⇌ Diphosphate + UDPglucose  (cytosol)
   Genes: 0000000.0.peg.741

5. Raffinose galactohydrolase, EC 3.2.1.22
   Water + Raffinose → D-Galactose + Sucrose  (cytosol)
   Genes: 0000000.0.peg.642

6. galactokinase, EC 2.7.1.6
   ATP + D-Galactose → ADP + (2R,3R,4S,5R,6R)-3,4,5-trihydroxy-6-(hydroxymethyl)oxan-2-yl phosphate + proton  (cytosol)
   Genes: 0000000.0.peg.633

7. galactose-1-phosphate uridylyltransferase, EC 2.7.7.12
   (2R,3R,4S,5R,6R)-3,4,5-trihydroxy-6-(hydroxymethyl)oxan-2-yl phosphate + proton + UTP ⇌ Diphosphate + UDP-D-galactose(2-)  (cytosol)
   Genes: 0000000.0.peg.632

Subsystem: Galactose metabolism